Methionine and cysteine metabolism in Klebsiella pneumoniae subsp pneumoniae KpQ3
Subsystem of AGORA2 Klebsiella pneumoniae subsp pneumoniae KpQ3, a genome-scale metabolic model of Klebsiella pneumoniae subsp pneumoniae KpQ3, version 2.01. It holds 36 reactions and 57 genes.
Reactions are grouped by the subsystem they have in other AGORA2 strains.

reaction | equation | compartment | EC | gene rule | PMID
HKMPPI: 2-Hydroxy-3-keto-5-methylthiopentenyl-1-phosphate isomerase | 2-Hydroxy-3-keto-5-methylthiopentenyl-1-phosphate => 2,3-diketo-5-methylthio-1-phosphopentane | cytoplasm | 5.3.2.5 | B819_RS06360 | -
DKMPPD3: Acireductone Synthase (Homo Sapiens) | 2,3-diketo-5-methylthio-1-phosphopentane + H2O => 1,2-Dihydroxy-5-(Methylthio)Pent-1-En-3-One + H+ + phosphate | cytoplasm | - | B819_RS06360 | -
DKMPPD2: Acireductone Dixoygenase 1 (Homo Sapiens) | 1,2-Dihydroxy-5-(Methylthio)Pent-1-En-3-One + O2 => 2-keto-4-methylthiobutyrate + Formate + H+ | cytoplasm | - | B819_RS06355 or WP_002894357.1 | -
UNK3: 2-keto-4-methylthiobutyrate transamination | 2-keto-4-methylthiobutyrate + L-glutamate => 2-Oxoglutarate + L-methionine | cytoplasm | 2.6.1.5, 2.6.1.57 | B819_RS06365 | -
CYSTA: Cysteine Transaminase | 2-Oxoglutarate + L-cysteine <=> L-glutamate + 3-mercaptopyruvate | cytoplasm | 2.6.1.1, 2.6.1.3 | WP_004187808.1 | -
HMR_6515: 3-Mercaptopyruvate:Cyanide Sulfurtransferase | 3-mercaptopyruvate + Sulfite => Pyruvate + thiosulfate(2-) | cytoplasm | 2.8.1.2 | WP_002895580.1 or B819_RS07065 | -
SLBSL: 3-sulfolactate bisulfite-lyase | 3-Sulfolactate <=> H+ + Pyruvate + Sulfite | cytoplasm | - | B819_RS12945 or WP_002907764.1 or WP_023307338.1 | -
CYSS3r: cysteine synthase (Thiosulfate) | O-Acetyl-L-serine + Reduced thioredoxin + thiosulfate(2-) <=> Acetate + L-cysteine + H+ + Sulfite + Oxidized thioredoxin | cytoplasm | 2.5.1.47 | WP_002891871.1 or B819_RS16730 | -
CYSDS: Cysteine Desulfhydrase | L-cysteine + H2O => Hydrogen sulfide + Ammonium + Pyruvate | cytoplasm | 4.4.1.1 | B819_RS19810 or WP_004150915.1 or B819_RS19890 or WP_004149836.1 | -
CYSS: cysteine synthase | O-Acetyl-L-serine + Hydrogen sulfide => Acetate + L-cysteine + H+ | cytoplasm | 2.5.1.47 | 1226115.3.1612_7.peg or 1226115.3.1620_5.peg or 1226115.3.4142_7.peg or 1226115.3.948_8.peg | -
METB1: O-Acetyl-L-homoserine succinate-lyase (adding cysteine) | O-Acetyl-L-homoserine + L-cysteine => Acetate + L-cystathionine + H+ | cytoplasm | 2.5.1.48 | 1226115.3.102.peg | -
CYSTGL: Cystathionine G-Lyase | L-cystathionine + H2O => 2-Oxobutanoate + L-cysteine + Ammonium | cytoplasm | 4.4.1.1 | B819_RS19810 | -
SHSL4r: O-succinylhomoserine lyase (elimination), reversible | H2O + O-Succinyl-L-homoserine <=> 2-Oxobutanoate + H+ + Ammonium + Succinate | cytoplasm | 4.2.99.9 | WP_004150388.1 or B819_RS23775 | -
SHSL1r: O-succinylhomoserine lyase reversible | L-cysteine + O-Succinyl-L-homoserine <=> L-cystathionine + H+ + Succinate | cytoplasm | 4.2.99.9 | WP_004150388.1 or B819_RS23775 | -
CYSTL: cystathionine b-lyase | L-cystathionine + H2O => L-homocysteine + Ammonium + Pyruvate | cytoplasm | 4.4.1.8 | B819_RS19890 or WP_004149836.1 or WP_004150915.1 | -
AHC: Adenosylhomocysteinase | S-Adenosyl-L-homocysteine + H2O <=> Adenosine + L-homocysteine | cytoplasm | 3.3.1.1 | B819_RS15295 or WP_004184774.1 or WP_004144609.1 or B819_RS04505 or WP_004176914.1 or WP_001351729.1 | -
CYSTS: Cystathionine Beta-Synthase | L-homocysteine + L-serine => L-cystathionine + H2O | cytoplasm | 4.2.1.22 | 1226115.3.1612_7.peg or 1226115.3.1620_5.peg or 1226115.3.4142_7.peg or 1226115.3.948_8.peg | -
HCYSMT: homocysteine S-methyltransferase | S-Adenosyl-L-methionine + L-homocysteine => S-Adenosyl-L-homocysteine + H+ + L-methionine | cytoplasm | 2.1.1.10 | 1226115.3.4243.peg | -
5MTHCYST: Methyltransferase | 5 Methyltetrahydropteroyltri L glutamate + S-Adenosyl-L-homocysteine + H+ <=> S-Adenosyl-L-methionine + Tetrahydropteroyltri L glutamate | cytoplasm | 2.1.1.- | WP_002909005.1 or B819_RS24210 or B819_RS13755 | -
AMETCMT: S-adenosyl-L-methionine:(S)-coclaurine-N-methyltransferase | S-Adenosyl-L-methionine + (S)-Coclaurine <=> S-Adenosyl-L-homocysteine + H+ + (S)-N-Methylcoclaurine | cytoplasm | - | WP_004224735.1 or B819_RS11270 | -
AHCYSNS_r: S-adenosylhomocysteine nucleosidase reversible | S-Adenosyl-L-homocysteine + H2O <=> Adenine + S-Ribosyl-L-homocysteine | cytoplasm | 3.2.2.9 | B819_RS03840 and B819_RS03840 | -
RHCCE: S-ribosylhomocysteine cleavage enzyme | S-Ribosyl-L-homocysteine => 4,5-dihydroxy-2,3-pentanedione + L-homocysteine | cytoplasm | 4.4.1.21 | WP_002914351.1 or B819_RS17855 | -
HCYSMT2: Homocysteine Methyltransferase | L-homocysteine + S-Methyl-L-methionine => H+ + 2 L-methionine | cytoplasm | 2.1.1.10 | B819_RS04465 or WP_004147274.1 | -
METAT: Methionine Adenosyltransferase | ATP + H2O + L-methionine => S-Adenosyl-L-methionine + phosphate + Diphosphate | cytoplasm | 2.5.1.6 | B819_RS19520 | -
AMTH3A3CPT: S-adenosyl-L-methionine:S-adenosyl-L-methionine 3-amino-3-carboxypropyltransferase | 3 S-Adenosyl-L-methionine <=> 3 5-Methylthioadenosine + 4 H+ + Nicotianamine | cytoplasm | - | WP_002891871.1 or B819_RS16730 | -
METGL: methionine g lyase | H2O + L-methionine => 2-Oxobutanoate + Methanethiol + Ammonium | cytoplasm | 4.4.1.11 | B819_RS15045 | -
METML: L-methionine methanethiol-lyase | L-methionine <=> 2-Aminobut-2-enoate + Methanethiol | cytoplasm | - | B819_RS15045 | -
METSOXR1r: L-methionine-S-oxide reductase, reversible | L-Methionine Sulfoxide + Reduced thioredoxin <=> H2O + L-methionine + Oxidized thioredoxin | cytoplasm | 1.8.4.13, 1.8.4.14 | B819_RS01895 | -
METS: Methionine Synthase | 5-Methyltetrahydrofolate + L-homocysteine => H+ + L-methionine + 5,6,7,8-Tetrahydrofolate | cytoplasm | 2.1.1.13 | 1226115.3.5025.peg | -
MTHPTGHM: 5 methyltetrahydropteroyltriglutamate homocysteine S methyltransferase | 5 Methyltetrahydropteroyltri L glutamate + L-homocysteine => L-methionine + Tetrahydropteroyltri L glutamate | cytoplasm | 2.1.1.14 | 1226115.3.21_18.peg or 1226115.3.2251_18.peg | -
MCLOR: 3-Mercaptolactate:NAD+ Oxidoreductase | 3-Mercaptolactate + NAD+ <=> H+ + 3-mercaptopyruvate + NADH | cytoplasm | 1.1.1.27 | B819_RS11210 or B819_RS13705 or WP_002904491.1 or B819_RS22420 | -
MCPST: 3-Mercaptopyruvate Sulfurtransferase | hydrogen cyanide + 3-mercaptopyruvate => H+ + Pyruvate + thiocyanate | cytoplasm | 2.8.1.2 | WP_002895580.1 or B819_RS07065 | -
HSST: homoserine O-succinyltransferase | L-homoserine + Succinyl-CoA => CoA + O-Succinyl-L-homoserine | cytoplasm | 2.3.1.46 | 1226115.3.5030.peg | -
RE3009C | Phosphoadenosine phosphosulfate + Reduced thioredoxin => 2 H+ + adenosine 3,5-bismonophosphate(4-) + Sulfite + Oxidized thioredoxin | cytoplasm | - | (B819_RS18320 and unknown gene) or WP_004150844.1 or WP_004190282.1 | -
SERATi: Serine acetyltransferase (EC 2.3.1.30) | Acetyl-CoA + L-serine => O-Acetyl-L-serine + CoA | cytoplasm | 2.3.1.30 | 1226115.3.387_1.peg | -
r0060: L-Serine Ammonia-Lyase Ec:4.3.1.17 | L-serine => Ammonium + Pyruvate | cytoplasm | 4.3.1.17 | (B819_RS14615 or B819_RS18435) and (B819_RS18435 or B819_RS14615) | -